AGORA2 Helicobacter pylori Hp M4: Propanoate metabolism
Organism: Helicobacter pylori Hp M4
7 reactions and 10 genes.
Reactions are grouped by the subsystem they have in other AGORA2 strains.

- ATP + H+ + Isobutyrate, 2-Methylpropanoate <-> 2-Methylpropanoyl phosphate + ADP in the cytoplasm. ATP:branched-chain-fatty-acid 1-phosphotransferase, encoded by WP_000909662.1.
- H2O + (S)-methylmalonyl-CoA(5-) <-> Methylmalonate + CoA + H+ in the cytoplasm. (S)-Methylmalonyl-CoA hydrolase, encoded by DV52_RS05640.
- CoA + 3-oxopropanoate + NADP+ <-> H+ + Malonyl-CoA + NADPH in the cytoplasm. 3-Oxopropanoate:NADP+ oxidoreductase (decarboxylating, CoA-acetylating), encoded by DV52_RS06895 or WP_000860875.1.
- Malonyl-CoA + Pyruvate <-> Acetyl-CoA + Oxaloacetate in the cytoplasm. Malonyl CoA pyruvate carboxytransferase, encoded by WP_001124618.1 or DV52_RS02670.
- (S)-methylmalonyl-CoA(5-) + Pyruvate <-> Oxaloacetate + Propanoyl-CoA in the cytoplasm. S 2 Methyl 3 oxopropanoyl CoA pyruvate carboxyltransferase, encoded by DV52_RS02670 or WP_001124618.1.
- phosphate + Propanoyl-CoA -> CoA + Propanoyl phosphate in the cytoplasm. Phosphate acetyltransferase (EC 2.3.1.8), encoded by WP_001191509.1 or DV52_RS05715.
- ADP + Propanoyl phosphate <-> ATP + Propionate in the cytoplasm. Propionate kinase (EC 2.7.2.1), encoded by DV52_RS05710 or WP_000404801.1.

Genes: WP_000909662.1, WP_001124618.1, DV52_RS02670, DV52_RS05640, DV52_RS06895, WP_000860875.1, DV52_RS05710, WP_000404801.1, WP_001191509.1, DV52_RS05715